Threonine and Lysine Metabolism in an organism or community that the file does not name
Subsystem of NP_bin_56_pep (JianfengLiu1/Biohydrogen_GEMs_iMeta), a genome-scale metabolic model of an organism or community that the file does not name. It holds 12 reactions and 11 genes.
The model file names no subsystems; reactions are grouped by the subsystem or pathway that their identifiers have in BiGG, VMH, KEGG or MetaCyc, so a group may be only a fragment of its pathway.

1. Homoserine dehydrogenase (NADPH), EC 1.1.1.3
   L-Homoserine + NADP+ <=> L-Aspartate 4-semialdehyde + H+ + NADPH  (cytosol)
   Genes: NP_bin_56_GM001433

2. Aspartate-semialdehyde dehydrogenase, EC 1.2.1.11
   L-Aspartate 4-semialdehyde + NADP+ + Phosphate <=> 4-Phospho-L-aspartate + H+ + NADPH  (cytosol)
   Genes: NP_bin_56_GM000365

3. Aspartate kinase, EC 2.7.2.4
   L-Aspartate + ATP <=> 4-Phospho-L-aspartate + ADP  (cytosol)

4. Dihydrodipicolinate synthase
   L-Aspartate 4-semialdehyde + Pyruvate => 2,3-Dihydrodipicolinate + 2 H2O + H+  (cytosol)
   Genes: NP_bin_56_GM001398

5. Dihydrodipicolinate reductase (NADPH), EC 1.3.1.26
   2,3-Dihydrodipicolinate + H+ + NADPH => NADP+ + 2,3,4,5-Tetrahydrodipicolinate  (cytosol)
   Genes: NP_bin_56_GM000364

6. Tetrahydrodipicolinate succinylase, EC 2.3.1.117
   H2O + Succinyl-CoA + 2,3,4,5-Tetrahydrodipicolinate => CoA + N-Succinyl-2-L-amino-6-oxoheptanedioate  (cytosol)

7. Succinyldiaminopimelate transaminase, EC 2.6.1.17
   2-Oxoglutarate + N-Succinyl-LL-2,6-diaminoheptanedioate <=> L-Glutamate + N-Succinyl-2-L-amino-6-oxoheptanedioate  (cytosol)
   Genes: NP_bin_56_GM000597

8. Succinyl-diaminopimelate desuccinylase, EC 3.5.1.18
   H2O + N-Succinyl-LL-2,6-diaminoheptanedioate => LL-2,6-Diaminoheptanedioate + Succinate  (cytosol)
   Genes: NP_bin_56_GM001756

9. Diaminopimelate epimerase, EC 5.1.1.7
   LL-2,6-Diaminoheptanedioate <=> Meso-2,6-Diaminoheptanedioate  (cytosol)
   Genes: NP_bin_56_GM000598

10. Diaminopimelate decarboxylase, EC 4.1.1.20
   Meso-2,6-Diaminoheptanedioate + H+ => CO2 + L-Lysine  (cytosol)
   Genes: NP_bin_56_GM000114

11. Threonine synthase, EC 4.2.3.1
   H2O + O-Phospho-L-homoserine => Phosphate + L-Threonine  (cytosol)
   Genes: NP_bin_56_GM001434

12. Threonine aldolase, EC 4.1.2.48, 4.1.2.5
   L-Threonine => Acetaldehyde + Glycine  (cytosol)
   Genes: NP_bin_56_GM000327 or NP_bin_56_GM001535

Genes: NP_bin_56_GM000365, NP_bin_56_GM000114, NP_bin_56_GM000598, NP_bin_56_GM000364, NP_bin_56_GM001398, NP_bin_56_GM001433, NP_bin_56_GM001756, NP_bin_56_GM000597, NP_bin_56_GM000327, NP_bin_56_GM001535, NP_bin_56_GM001434